One subsystem of EMBL GEMs Arthrobacter crystallopoietes BAB 32, a genome-scale metabolic model of Arthrobacter crystallopoietes BAB 32: 20 reactions and 29 genes.
The model file names no subsystems; reactions are grouped by the subsystem or pathway that their identifiers have in BiGG, VMH, KEGG or MetaCyc, so a group may be only a fragment of its pathway.

reaction | equation | compartment | EC | gene rule | PMID
Alcohol dehydrogenase (ethanol, NADP) | Ethanol + NADP+ <-> Acetaldehyde + H+ + NADPH | cytosol | 1.1.1.1, 1.1.1.184, 1.1.1.2 | WP_005266132.1 or WP_005267978.1 | -
Enolase | D-Glycerate 2-phosphate <-> H2O + Phosphoenolpyruvate | cytosol | 4.2.1.11 | WP_005274590.1 | -
Pyruvate kinase | ADP + H+ + Phosphoenolpyruvate -> ATP + Pyruvate | cytosol | 2.7.1.40 | WP_005266619.1 | -
Phosphoenolpyruvate synthase | ATP + H2O + Pyruvate -> AMP + 2 H+ + Phosphoenolpyruvate + Phosphate | cytosol | 2.7.9.2 | WP_005267771.1 or WP_005269978.1 or WP_005271910.1 | -
Fructose-bisphosphate aldolase | D-Fructose 1,6-bisphosphate <-> Dihydroxyacetone phosphate + Glyceraldehyde 3-phosphate | cytosol | 4.1.2.13 | WP_005266353.1 | -
Triose-phosphate isomerase | Dihydroxyacetone phosphate <-> Glyceraldehyde 3-phosphate | cytosol | 5.3.1.1 | WP_005266696.1 | -
Glyceraldehyde-3-phosphate dehydrogenase | Glyceraldehyde 3-phosphate + NAD+ + Phosphate <-> 3-Phospho-D-glyceroyl phosphate + H+ + NADH | cytosol | 1.2.1.59 | WP_005268832.1 or WP_005272680.1 | -
Phosphoglycerate kinase | 3-Phospho-D-glycerate + ATP <-> 3-Phospho-D-glyceroyl phosphate + ADP | cytosol | 2.7.2.3 | WP_005266693.1 | -
Fructose-bisphosphatase | D-Fructose 1,6-bisphosphate + H2O -> D-Fructose 6-phosphate + Phosphate | cytosol | 3.1.3.11 | WP_005269319.1 | -
Glucose 6 phosphate isomerase | Beta D glucose 6 phosphate <-> D-Fructose 6-phosphate | cytosol | 5.3.1.9 | WP_005266707.1 | -
Glucose-6-phosphate isomerase | D-Glucose 6-phosphate <-> D-Fructose 6-phosphate | cytosol | 5.3.1.9 | WP_005266707.1 | -
Glycine-cleavage complex | NAD+ + Dihydrolipolprotein -> H+ + NADH + Lipoylprotein | cytosol | 1.8.1.4 | WP_005272497.1 and WP_005274995.1 | -
Hexokinase (D-glucose:ATP) | ATP + D-Glucose -> ADP + D-Glucose 6-phosphate + H+ | cytosol | 2.7.1.2 | WP_005270640.1 or WP_005274493.1 | -
PEPCK re | GTP + Oxaloacetate -> CO2 + GDP + Phosphoenolpyruvate | cytosol | 4.1.1.32 | WP_005272486.1 | -
Phosphoglycerate mutase | D-Glycerate 2-phosphate <-> 3-Phospho-D-glycerate | cytosol | 5.4.2.12 | WP_005267432.1 or WP_005269506.1 or WP_005270089.1 or WP_052510647.1 | -
1,4-alpha-glucan branching enzyme (glycogen -> bglycogen) | Glycogen -> Branching glycogen | cytosol | 2.4.1.18 | WP_005268976.1 | -
Glycogen debranching enzyme (bglycogen -> glycogen) | Branching glycogen -> Glycogen | cytosol | 2.4.1.18 | WP_005266203.1 | -
Glycogen phosphorylase | Glycogen + Phosphate -> D-Glucose 1-phosphate | cytosol | - | WP_005268976.1 or WP_005268978.1 | -
Glucose-1-phosphate adenylyltransferase | ATP + D-Glucose 1-phosphate + H+ -> ADPglucose + Diphosphate | cytosol | 2.7.7.27 | WP_005268419.1 or WP_005272655.1 or WP_043845545.1 | -
Glycogen synthase (ADPGlc) | ADPglucose -> ADP + Glycogen + H+ | cytosol | 2.4.1.21 | - | -

Subsystem: Glycolysis / Gluconeogenesis